One subsystem of Empty model structure (qLSLab/integrate), a genome-scale metabolic model of Homo sapiens: 4 reactions and 4 genes.
The model file names no subsystems; reactions are grouped by the subsystem or pathway that their identifiers have in BiGG, VMH, KEGG or MetaCyc, so a group may be only a fragment of its pathway.

1. Hydroxymethylglutaryl CoA reductase, EC 1.1.1.34
   2 Hc + HMGCoAc + 2 NADPHc -> CoAc + RMevalonate + 2 NADPc  (cytosol)
   Genes: HMGCR

2. Mevalonate kinase  atp, EC 2.7.1.36
   ATPc + RMevalonate -> R 5 Phosphomevalonate + ADPc + Hc  (cytosol)
   Genes: MVK

3. Phosphomevalonate kinase, EC 2.7.4.2
   R 5 Phosphomevalonate + ATPc -> R 5 Diphosphomevalonate + ADPc  (cytosol)
   Genes: PMVK

4. Diphosphomevalonate decarboxylase, EC 4.1.1.33
   R 5 Diphosphomevalonate + ATPc -> ADPc + CO2c + isopentenylpPPc + Pic  (cytosol)
   Genes: MVD

Genes: HMGCR, MVK, PMVK, MVD

Subsystem: Sterol Biosynthesis